Cardiolipin Biosynthesis CL(15:0/15:0/i-15:0/18:2(9Z,11Z)) (SMP0204546)

Organism: Homo sapiens
Category: Metabolite Pathway / Metabolic

Summary
Cardiolipin (CL) is an important component of the inner mitochondrial membrane where it constitutes about 20% of the total lipid composition. It is essential for the optimal function of numerous enzymes that are involved in mitochondrial energy metabolism (Wikipedia). Cardiolipin biosynthesis occurs mainly in the mitochondria, but there also exists an alternative synthesis route for CDP-diacylglycerol that takes place in the endoplasmic reticulum. This second route may supplement this pathway. All membrane-localized enzymes are coloured dark green in the image. First, dihydroxyacetone phosphate (or glycerone phosphate) from glycolysis is used by the cytosolic enzyme glycerol-3-phosphate dehydrogenase [NAD(+)] to synthesize sn-glycerol 3-phosphate. Second, the mitochondrial outer membrane enzyme glycerol-3-phosphate acyltransferase esterifies an acyl-group to the sn-1 position of sn-glycerol 3-phosphate to form 1-acyl-sn-glycerol 3-phosphate (lysophosphatidic acid or LPA). Third, the enzyme 1-acyl-sn-glycerol-3-phosphate acyltransferase converts LPA into phosphatidic acid (PA or 1,2-diacyl-sn-glycerol 3-phosphate) by esterifying an acyl-group to the sn-2 position of the glycerol backbone. PA is then transferred to the inner mitochondrial membrane to continue cardiolipin synthesis. Fourth, magnesium-dependent phosphatidate cytidylyltransferase catalyzes the conversion of PA into CDP-diacylglycerol. Fifth, CDP-diacylglycerol--glycerol-3-phosphate 3-phosphatidyltransferase synthesizes phosphatidylglycerophosphate (PGP). Sixth, phosphatidylglycerophosphatase and protein-tyrosine phosphatase dephosphorylates PGP to form phosphatidylglycerol (PG). Last, cardiolipin synthase catalyzes the synthesis of cardiolipin by transferring a phosphatidyl group from a second CDP-diacylglycerol to PG. It requires a divalent metal cation cofactor.

Proteins
Glycerol-3-phosphate dehydrogenase [NAD(+)], cytoplasmic (GPD1, P21695); 1-Acyl-sn-glycerol-3-phosphate acyltransferase epsilon (AGPAT5, Q9NUQ2); Phosphatidate cytidylyltransferase 2 (CDS2, O95674); CDP-diacylglycerol--glycerol-3-phosphate 3-phosphatidyltransferase, mitochondrial (PGS1, Q32NB8); Phosphatidylglycerophosphatase and protein-tyrosine phosphatase 1 (PTPMT1, Q8WUK0); Cardiolipin synthase (CRLS1, Q9UJA2); Glycerol-3-phosphate acyltransferase

Genes in the diagram
GPAM

Metabolites
CDP-DG(15:0/15:0); CDP-DG(i-15:0/18:2(9Z,11Z)); Coenzyme A; Cytidine monophosphate; Cytidine triphosphate; Dihydroxyacetone phosphate; Glycerol 3-phosphate; Hydrogen Ion; LysoPA(15:0/0:0); NAD; NADH; PA(15:0/15:0); Pentadecanoyl-CoA; PG(16:0/16:0); PGP(15:0/15:0); Phosphate; Pyrophosphate; Water

Reactions among these elements
1. Dihydroxyacetone phosphate + NADH => Glycerol 3-phosphate + NAD; catalyst: Glycerol-3-phosphate dehydrogenase [NAD(+)], cytoplasmic (GPD1)
2. CDP-DG(15:0/15:0) + Glycerol 3-phosphate => PGP(15:0/15:0) + Cytidine monophosphate; catalyst: CDP-diacylglycerol--glycerol-3-phosphate 3-phosphatidyltransferase, mitochondrial
3. Pentadecanoyl-CoA + Glycerol 3-phosphate => Coenzyme A + LysoPA(15:0/0:0); catalyst: Glycerol-3-phosphate acyltransferase (GPAM), glycerol-3-phosphate acyltransferase
4. LysoPA(15:0/0:0) + Pentadecanoyl-CoA => Coenzyme A + PA(15:0/15:0); catalyst: 1-Acyl-sn-glycerol-3-phosphate acyltransferase epsilon

References
PMID 16678169, PMID 21173190, PMID 22409430, PMID 16460752, PMID 24549054, PMID 7772607, PMID 14702039, PMID 17974005